Pathway: Bacterial chemotaxis - Hydrogenophaga sp. YM1
KEGG pathway hyy02030
Organism: Hydrogenophaga sp. YM1 (Prokaryotes > Bacteria > Betaproteobacteria > Hydrogenophaga)
Genes are placed on KEGG's reference pathway by orthology. The organism may not use every step.
Class: Cellular Processes > Cell motility

Interactions and regulation (reference wiring, genes placed by orthology):
JNX00_04115 [cheA] activates cheY/JNX00_04120 [cheY] and JNX00_04100 [cheB] by phosphorylation.
JNX00_04100 [cheB] activates and inhibits JNX00_03375 [mcp] group (JNX00_03375 [mcp], JNX00_05465 [mcp], JNX00_11570 [mcp], JNX00_18440 [mcp], JNX00_20010 [mcp], JNX00_22170 [mcp], JNX00_22195 [mcp], JNX00_22200 [mcp], JNX00_22205 [mcp], JNX00_22210 [mcp]) and JNX00_04685 [aer]/JNX00_07655 [aer]/JNX00_19870 [aer] by demethylation.
JNX00_04685 [aer]/JNX00_07655 [aer]/JNX00_19870 [aer] activates the complex of JNX00_22215 [cheW] + JNX00_04115 [cheA].
JNX00_03375 [mcp] group activates the complex of JNX00_22215 [cheW] + JNX00_04115 [cheA].
cheY/JNX00_04120 [cheY] acts indirectly on the complex of fliN/JNX00_18410 [fliN] + fliM/JNX00_18405 [fliM] + fliG.
The complex of fliN/JNX00_18410 [fliN] + fliM/JNX00_18405 [fliM] + fliG acts indirectly on the complex of motA + motB/JNX00_18535 [motB].
cheD activates JNX00_03375 [mcp] group and JNX00_04685 [aer]/JNX00_07655 [aer]/JNX00_19870 [aer].
JNX00_04110 [cheR] activates and inhibits JNX00_03375 [mcp] group and JNX00_04685 [aer]/JNX00_07655 [aer]/JNX00_19870 [aer] by methylation.
JNX00_04325 [cheZ] inhibits cheY/JNX00_04120 [cheY] by dephosphorylation.
fliN/JNX00_18410 [fliN] inhibits cheY/JNX00_04120 [cheY] by dephosphorylation.
D-Ribose activates JNX00_18790 [rbsB].

Genes:
JNX00_03375: MCP four helix bundle domain-containing protein [K03406]
JNX00_05465: methyl-accepting chemotaxis protein [K03406]
JNX00_11570: cache domain-containing protein [K03406]
JNX00_18440: Tar ligand binding domain-containing protein [K03406]
JNX00_20010: HAMP domain-containing protein [K03406]
JNX00_22170: HAMP domain-containing protein [K03406]
JNX00_22195: chemotaxis protein [K03406]
JNX00_22200: HAMP domain-containing protein [K03406]
JNX00_22205: HAMP domain-containing protein [K03406]
JNX00_22210: Cache 3/Cache 2 fusion domain-containing protein [K03406]
JNX00_04685: PAS domain S-box protein [K03776]
JNX00_07655: PAS domain-containing protein [K03776]
JNX00_19870: PAS domain-containing protein [K03776]
JNX00_18790: substrate-binding domain-containing protein [K10439]
JNX00_04115: chemotaxis protein CheW [K03407; EC 2.7.13.3]
JNX00_22215: chemotaxis protein CheW [K03408]
JNX00_04120: response regulator [K03413]
cheY (JNX00_04320): (GenBank) chemotaxis response regulator CheY [K03413]
JNX00_04325: protein phosphatase CheZ [K03414]
JNX00_04100: chemotaxis response regulator protein-glutamate methylesterase [K03412; EC 3.1.1.61, 3.5.1.44]
cheD (JNX00_04105): (GenBank) chemoreceptor glutamine deamidase CheD [K03411; EC 3.5.1.44]
JNX00_04110: methyltransferase domain-containing protein [K00575; EC 2.1.1.80]
fliG (JNX00_04215): (GenBank) flagellar motor switch protein FliG [K02410]
fliG (JNX00_18590): (GenBank) flagellar motor switch protein FliG [K02410]
fliM (JNX00_04185): (GenBank) flagellar motor switch protein FliM [K02416]
JNX00_18405: FliM/FliN family flagellar motor switch protein [K02416]
fliN (JNX00_04180): (GenBank) flagellar motor switch protein FliN [K02417]
JNX00_18410: FliM/FliN family flagellar motor switch protein [K02417]
motA (JNX00_04310): (GenBank) flagellar motor stator protein MotA [K02556]
motA (JNX00_18540): (GenBank) flagellar motor stator protein MotA [K02556]
motB (JNX00_04315): (GenBank) flagellar motor protein MotB [K02557]
JNX00_18535: OmpA family protein [K02557]
